36874.15 (emmamglass/ProbioticsAndWomensHealth): Phenylalanine, tyrosine and tryptophan biosynthesis
Organism: Porphyromonas cangingivalis
13 reactions and 15 genes.
The model file names no subsystems; reactions are grouped by the subsystem or pathway that their identifiers have in BiGG, VMH, KEGG or MetaCyc, so a group may be only a fragment of its pathway.
Gene identifiers with a prefix, such as mpri:MP3633_1170, appear to be sequence matches in KEGG and can belong to other species.

1. L-Arogenate hydro-lyase (decarboxylating), EC 4.2.1.51, 4.2.1.91
   Pretyrosine + H+ -> L-Phenylalanine + H2O + CO2  (cytosol)
   Genes: mpri:MP3633_1170

2. ATP:shikimate 3-phosphotransferase, EC 2.7.1.71
   Shikimate + ATP <-> 3-phosphoshikimate + ADP + H+  (cytosol)
   Genes: pcag:NCTC12856_01963

3. 3-Phosphoshikimate 1-Carboxyvinyltransferase, EC 2.5.1.19
   Phosphoenolpyruvate + 3-phosphoshikimate -> 5-O--1-Carboxyvinyl-3-phosphoshikimate + Phosphate  (cytosol)
   Genes: pcag:NCTC12856_01537 or emg:BBD33_02220

4. Chorismate Synthase, EC 4.2.3.5
   5-O--1-Carboxyvinyl-3-phosphoshikimate -> Phosphate + Chorismate  (cytosol)
   Genes: pcag:NCTC12856_01020

5. ANS, EC 4.1.3.27
   L-Glutamine + Chorismate -> Anthranilate + Pyruvate + L-Glutamate + H+  (cytosol)
   Genes: buy:D8S85_05320 or sen:SACE_5354

6. ANPRT, EC 2.4.2.18
   Anthranilate + PRPP -> N-5-phosphoribosyl-anthranilate + PPi + H+  (cytosol)
   Genes: daa:AKL17_1428

7. Chorismate Pyruvate-Lyase (Amino-Accepting; Anthranilate-Forming), EC 4.1.3.27
   NH3 + Chorismate -> H2O + Pyruvate + H+ + Anthranilate  (cytosol)
   Genes: buy:D8S85_05320 or sen:SACE_5354

8. Chorismate Mutase, EC 5.4.99.5
   Chorismate -> Prephenate  (cytosol)
   Genes: pcag:NCTC12856_00700

9. Prephenate Dehydratase, EC 4.2.1.51, 4.2.1.91
   Prephenate + H+ -> Phenylpyruvate + H2O + CO2  (cytosol)
   Genes: mpri:MP3633_1170

10. L-arogenate:2-oxoglutarate aminotransferase, EC 2.6.1.57, 2.6.1.78
   Oxaloacetate + Pretyrosine <-> L-Aspartate + Prephenate  (cytosol)
   Genes: mdv:C5Q96_00430

11. Shikimate 5-Dehydrogenase, EC 1.1.1.25, 1.1.1.282
   NADP + Shikimate <-> NADPH + H+ + 3-Dehydroshikimate  (cytosol)
   Genes: puv:PUV_21100 or ptp:RCA23_c30470 or pcag:NCTC12856_01728

12. 3-DEHYDROQUINATE-DEHYDRATASE-RXN, EC 4.2.1.10
   5-Dehydroquinate <-> 3-Dehydroshikimate + H2O  (cytosol)
   Genes: puv:PUV_21100 or pcag:NCTC12856_00599

13. 3-Dehydroquinate-Synthase-Rxn.D, EC 4.2.3.4
   DAHP -> Phosphate + 5-Dehydroquinate  (cytosol)
   Genes: pcag:NCTC12856_01405